Citrate cycle (TCA cycle) in Escherichia coli O157:H7 (strain EC4115 / EHEC)
Subsystem of Path2Models BMID000000141742, a genome-scale metabolic model of Escherichia coli O157:H7 (strain EC4115 / EHEC). It holds 25 reactions and 51 genes.
The model assigns no subsystems; reactions are grouped by the KEGG pathway of their KEGG reaction, so a group may be only a fragment of its pathway. Arrows are two-way because the pipeline did not curate directions.

1. oxalosuccinate carboxy-lyase (2-oxoglutarate-forming), EC 1.1.1.41, 1.1.1.42, 4.1.1.-
   H(+) + oxalatosuccinate(3-) <-> CO(2) + 2-oxoglutarate  (intracellular)
   Genes: ECH74115_1598 or MetaCyc_GHOB_1594_MONOMER

2. R00621, EC 1.2.4.2
   2 H(+) + 2-oxoglutarate + Thiamine diphosphate <-> CO(2) + 3-Carboxy-1-hydroxypropyl-ThPP  (intracellular)
   Genes: ECH74115_0818 or ECH74115_0123 or ECH74115_0819

3. R03316, EC 1.2.4.2
   [Dihydrolipoyllysine-residue succinyltransferase] S-succinyldihydrolipoyllysine + Thiamine diphosphate <-> 3-Carboxy-1-hydroxypropyl-ThPP + Enzyme N6-(lipoyl)lysine  (intracellular)
   Genes: ECH74115_0818 or ECH74115_0123 or ECH74115_0819

4. R03270, EC 1.2.4.1
   H(+) + [Dihydrolipoyllysine-residue acetyltransferase] S-acetyldihydrolipoyllysine + Thiamine diphosphate <-> 2-Hydroxyethyl-ThPP + Enzyme N6-(lipoyl)lysine  (intracellular)
   Genes: ECH74115_0121 or ECH74115_0122 or ECH74115_0123

5. pyruvate:thiamin diphosphate acetaldehydetransferase (decarboxylating), EC 1.2.4.1, 2.2.1.6, 4.1.1.1
   H(+) + H(+) + pyruvate + Thiamine diphosphate <-> CO(2) + 2-Hydroxyethyl-ThPP  (intracellular)
   Genes: ECH74115_0121 or ECH74115_0086 or ECH74115_0087 or ECH74115_5103 or ECH74115_5104 or ECH74115_5202 or ECH74115_5203 or ECH74115_0122 or ECH74115_0123 or MetaCyc_GHOB_1028_MONOMER or MetaCyc_GHOB_118_MONOMER

6. ATP:oxaloacetate carboxy-lyase (transphosphorylating;phosphoenolpyruvate-forming), EC 4.1.1.49
   CO(2) + ADP + phosphoenolpyruvate <-> ATP + oxaloacetate  (intracellular)
   Genes: ECH74115_4709 or ECH74115_5416 or MetaCyc_GHOB_4690_MONOMER

7. acetyl-CoA:oxaloacetate C-acetyltransferase (thioester-hydrolysing), EC 2.3.3.1, 2.3.3.3, 4.1.3.7
   H2O + acetyl-CoA(4-) + oxaloacetate <-> H(+) + CoA + citrate  (intracellular)
   Genes: ECH74115_0810 or ECH74115_0703 or ECH74115_0704 or ECH74115_0705 or MetaCyc_GHOB_806_MONOMER

8. citrate hydro-lyase (cis-aconitate-forming), EC 4.2.1.3, 4.2.1.4
   H2O + cis-aconitate(3-) <-> citrate  (intracellular)
   Genes: ECH74115_0125 or ECH74115_0875 or ECH74115_1910 or MetaCyc_GHOB_122_MONOMER or MetaCyc_GHOB_1905_MONOMER

9. acetyl-CoA:oxaloacetate C-acetyltransferase [(pro-S)-carboxymethyl-forming, ADP-phosphorylating], EC 2.3.3.8, 4.1.3.6
   CoA + citrate + ATP <-> acetyl-CoA(4-) + oxaloacetate + ADP + phosphate  (intracellular)
   Genes: ECH74115_0810 or ECH74115_0703 or ECH74115_0704 or ECH74115_0705

10. acetyl-CoA:enzyme N6-(dihydrolipoyl)lysine S-acetyltransferase, EC 2.3.1.12
   dihydrolipoylprotein + acetyl-CoA(4-) <-> CoA + [Dihydrolipoyllysine-residue acetyltransferase] S-acetyldihydrolipoyllysine  (intracellular)
   Genes: ECH74115_0122 or ECH74115_0121 or ECH74115_0123

11. pyruvate:ferredoxin 2-oxidoreductase (CoA-acetylating), EC 1.2.7.-, 1.2.7.1
   H(+) + CO(2) + reduced ferredoxin + acetyl-CoA(4-) <-> CoA + oxidized ferredoxin + pyruvate  (intracellular)
   Genes: ECH74115_0121 or ECH74115_0122 or ECH74115_0123 or ECH74115_1064 or ECH74115_4427 or ECH74115_5411 or ECH74115_1998

12. 2-oxoglutarate:ferredoxin oxidoreductase (decarboxylating), EC 1.2.7.3
   2 H(+) + CO(2) + 2 reduced ferredoxin + succinyl-CoA(5-) <-> CoA + 2 oxidized ferredoxin + 2-oxoglutarate  (intracellular)
   Genes: ECH74115_0123 or ECH74115_0818 or ECH74115_0819

13. Isocitrate:NAD+ oxidoreductase (decarboxylating), EC 1.1.1.286, 1.1.1.41
   NAD(+) + isocitrate(3-) <-> NADH(2-) + CO(2) + 2-oxoglutarate  (intracellular)
   Genes: ECH74115_1598

14. GTP:oxaloacetate carboxy-lyase (adding GTP;phosphoenolpyruvate-forming), EC 4.1.1.32
   H(+) + oxaloacetate + GTP <-> CO(2) + GDP(2-) + phosphoenolpyruvate  (intracellular)
   Genes: ECH74115_4709 or ECH74115_5416

15. ITP:oxaloacetate carboxy-lyase (adding ITP; phosphoenolpyruvate-forming), EC 4.1.1.32, 4.1.1.49
   H(+) + CO(2) + phosphoenolpyruvate + IDP <-> ITP(3-) + oxaloacetate  (intracellular)
   Genes: ECH74115_4709 or ECH74115_5416

16. Succinate:CoA ligase (IDP-forming), EC 6.2.1.4
   H(+) + phosphate + IDP + succinyl-CoA(5-) <-> CoA + succinate(2-) + ITP(3-)  (intracellular)
   Genes: ECH74115_0820 or ECH74115_0821

17. Succinate:CoA ligase (ADP-forming), EC 6.2.1.4, 6.2.1.5
   ADP + phosphate + succinyl-CoA(5-) <-> CoA + succinate(2-) + ATP  (intracellular)
   Genes: ECH74115_0820 or ECH74115_0821

18. Succinate:CoA ligase (GDP-forming), EC 6.2.1.4
   H(+) + CoA + succinate(2-) + GTP <-> GDP(2-) + phosphate + succinyl-CoA(5-)  (intracellular)
   Genes: ECH74115_0820 or ECH74115_0821

19. succinyl-CoA:enzyme N6-(dihydrolipoyl)lysine S-succinyltransferase, EC 2.3.1.61
   dihydrolipoylprotein + succinyl-CoA(5-) <-> CoA + [Dihydrolipoyllysine-residue succinyltransferase] S-succinyldihydrolipoyllysine  (intracellular)
   Genes: ECH74115_0819 or ECH74115_0123 or ECH74115_0818

20. Succinate:ubiquinone oxidoreductase, EC 1.3.5.1
   succinate(2-) + Ubiquinone <-> Ubiquinol + fumarate(2-)  (intracellular)
   Genes: ECH74115_0813 or ECH74115_0814 or ECH74115_0815 or ECH74115_0816 or ECH74115_5669 or ECH74115_5670 or ECH74115_5671 or ECH74115_5672

21. (S)-malate hydro-lyase (fumarate-forming), EC 4.2.1.2
   H2O + fumarate(2-) <-> (S)-malate  (intracellular)
   Genes: ECH74115_0825 or ECH74115_2320 or ECH74115_2322 or ECH74115_5636 or MetaCyc_GHOB_2316_MONOMER or MetaCyc_GHOB_2317_MONOMER or MetaCyc_GHOB_5610_MONOMER

22. (S)-malate:NAD+ oxidoreductase, EC 1.1.1.299, 1.1.1.37, 1.1.1.38
   H(+) + NADH(2-) + oxaloacetate <-> NAD(+) + (S)-malate  (intracellular)
   Genes: ECH74115_4553 or MetaCyc_GHOB_4537_MONOMER

23. enzyme N6-(dihydrolipoyl)lysine:NAD+ oxidoreductase, EC 1.8.1.4
   H(+) + NADH(2-) + Enzyme N6-(lipoyl)lysine <-> dihydrolipoylprotein + NAD(+)  (intracellular)
   Genes: ECH74115_0123 or ECH74115_0818 or ECH74115_0819 or ECH74115_0121 or ECH74115_0122

24. Isocitrate:NADP+ oxidoreductase, EC 1.1.1.42
   H(+) + oxalatosuccinate(3-) + NADPH <-> NADP(+) + isocitrate(3-)  (intracellular)
   Genes: ECH74115_1598

25. isocitrate hydro-lyase (cis-aconitate-forming), EC 4.2.1.3
   H2O + cis-aconitate(3-) <-> isocitrate(3-)  (intracellular)
   Genes: ECH74115_0125 or ECH74115_0875 or ECH74115_1910